AGORA2 Aerococcus viridans ATCC 11563: Nucleotide interconversion
Organism: Aerococcus viridans ATCC 11563
67 reactions and 39 genes.

reaction | equation | compartment | EC | gene rule | PMID
23PDE2: 2,3-Cyclic UMP 3-nucleotidohydrolase | 2,3-cyclic UMP(1-) + Water -> 3-UMP(2-) + proton | cytosol | 3.1.4.16 | g.2789.peg.1211 | -
23PDE4: 2,3-Cyclic CMP 3-nucleotidohydrolase | 2,3-Cyclic CMP + Water -> 3-cmp + proton | cytosol | 3.1.4.16 | g.2789.peg.1211 | -
23PDE7: 2,3-Cyclic AMP 3-nucleotidohydrolase | 2,3-Cyclic AMP + Water -> 3-AMP(2-) + proton | cytosol | 3.1.4.16 | g.2789.peg.1211 | -
23PDE9: 2,3-Cyclic GMP 3-nucleotidohydrolase | 2,3-Cyclic GMP + Water -> 3-GMP + proton | cytosol | 3.1.4.16 | g.2789.peg.1211 | -
ADAD: deoxycytidine kinase | ATP + Deoxycytidine <-> ADP + dCMP + proton | cytosol | 2.7.1.74 | - | -
CYTK2: Cytidylate Kinase (dCMP) | ATP + dCMP <-> ADP + dCDP | cytosol | 2.7.4.13, 2.7.4.14, 2.7.4.25 | g.2789.peg.756 | -
ADK8: adenylate kinase (dCTP) | AMP + dCTP <-> ADP + dCDP | cytosol | - | 655812.3.1264_17.peg | -
NDPK7: Nucleoside-Diphosphate Kinase (ATP:dCDP) | ATP + dCDP <-> ADP + dCTP | cytosol | 2.7.4.6 | g.2789.peg.980 | -
DCTPD: dCTP deaminase | dCTP + Water + proton -> dUTP + Ammonium | cytosol | 3.5.4.13 | g.2789.peg.34 | -
ADK11: adenylate kinase (dUTP) | AMP + dUTP <-> ADP + dUDP | cytosol | - | 655812.3.1264_17.peg | -
NDPK6: Nucleoside-Diphosphate Kinase (ATP:dUDP) | ATP + dUDP <-> ADP + dUTP | cytosol | 2.7.4.6 | g.2789.peg.980 | -
URIDK3: ATP:dUMP Phosphotransferase | ATP + dUMP <-> ADP + dUDP | cytosol | 3.2.1.18 | g.2789.peg.1689 | -
ADD: adenine deaminase | Adenine + Water + proton -> Hypoxanthine + Ammonium | cytosol | 3.5.4.2 | g.2789.peg.197 or g.2789.peg.262 | -
ADK1: Adenylate Kinase | AMP + ATP <-> 2 ADP | cytosol | 2.7.4.3 | 655812.3.1264_17.peg | -
ADK3: Adentylate Kinase (GTP) | AMP + GTP <-> ADP + GDP | cytosol | 2.7.4.10, 2.7.4.4 | 655812.3.1264_17.peg | -
ADNCYC: Adenylate Cyclase | ATP -> 3,5-cyclic AMP(1-) + Diphosphate | cytosol | 4.6.1.1 | g.2789.peg.671 or g.2789.peg.671 | -
ADNK1: Adenosine Kinase | Adenosine + ATP -> ADP + AMP + proton | cytosol | 2.7.1.20, 2.7.1.74 | g.2789.peg.1558 | -
ADPRDP: ADPribose Diphosphatase | ADPribose + Water -> AMP + 2 proton + alpha-D-Ribose 5-phosphate | cytosol | 3.6.1.13 | g.2789.peg.381 | -
BPNT: 3, 5-Bisphosphate Nucleotidase | Water + adenosine 3,5-bismonophosphate(4-) -> AMP + hydrogenphosphate | cytosol | 3.1.3.7, 3.1.3.97 | - | -
CYTDK1: ATPcytidine 5-Phosphotransferase | ATP + Cytidine -> ADP + CMP + proton | cytosol | 2.7.1.213, 2.7.1.48 | g.2789.peg.1037 | -
CYTDK2: cytidine kinase (GTP) | Cytidine + GTP -> CMP + GDP + proton | cytosol | 2.7.1.213, 2.7.1.48 | g.2789.peg.1037 | -
CYTK1: Cytidylate Kinase (CMP) | ATP + CMP <-> ADP + CDP | cytosol | 2.7.4.14, 2.7.4.25 | g.2789.peg.756 | -
ADK5: adenylate kinase (CTP) | AMP + CTP <-> ADP + CDP | cytosol | - | 655812.3.1264_17.peg | -
NDPK3: Nucleoside-Diphosphate Kinase (ATP:CDP) | ATP + CDP <-> ADP + CTP | cytosol | 2.7.4.6 | g.2789.peg.980 | -
DCTPD2: dCTP deaminase | CTP + Water + proton -> Ammonium + UTP | cytosol | 3.5.4.13 | g.2789.peg.34 | -
CTPS1: CTP Synthase (NH3) | ATP + Ammonium + UTP -> ADP + CTP + 2 proton + hydrogenphosphate | cytosol | 6.3.4.2 | g.2789.peg.1461 or g.2789.peg.905 | -
RNTR3: ribonucleoside-triphosphate reductase (CTP) | CTP + Reduced thioredoxin -> dCTP + Water + Oxidized thioredoxin | cytosol | 1.17.4.2 | g.2789.peg.54 | -
CYTDK4: UTPcytidine 5-phosphotransferase | Cytidine + UTP -> CMP + proton + UDP | cytosol | 2.7.1.48 | g.2789.peg.1037 | -
NDPK2: Nucleoside-Diphosphate Kinase (ATP:UDP) | ATP + UDP <-> ADP + UTP | cytosol | 2.7.4.6 | 655812.3.267_16.peg | -
RNTR4: ribonucleoside-triphosphate reductase (UTP) | Reduced thioredoxin + UTP -> dUTP + Water + Oxidized thioredoxin | cytosol | 1.17.4.2 | g.2789.peg.54 | -
UTPATPT: Uridine triphosphate:AMP phosphotransferase | AMP + UTP <-> ADP + UDP | cytosol | 2.7.4.10 | 655812.3.1264_17.peg | -
RNDR3: Ribonucleoside-Diphosphate Reductase (CDP) | CDP + Reduced thioredoxin -> dCDP + Water + Oxidized thioredoxin | cytosol | 1.17.4.1 | (g.2789.peg.102 or g.2789.peg.53 or g.2789.peg.727 or g.2789.peg.1567) and g.2789.peg.101 and (g.2789.peg.298 or g.2789.peg.1673) | -
DADNK: Deoxyadenosine Kinase | ATP + 2-deoxyadenosine -> ADP + dAMP(2-) + proton | cytosol | 2.7.1.145, 2.7.1.74, 2.7.1.76 | (g.2789.peg.710 or g.2789.peg.461) and (g.2789.peg.710 or g.2789.peg.461) | -
r0345: ATP:AMP Phosphotransferase Ec:2.7.4.11 | ATP + dAMP(2-) <-> ADP + dADP | cytosol | 2.7.4.11 | g.2789.peg.505 | -
ADK7: adenylate kinase (dATP) | AMP + dATP <-> ADP + dADP | cytosol | - | 655812.3.1264_17.peg | -
GK2: guanylate kinase (GMPdATP) | dATP + GMP <-> dADP + GDP | cytosol | 2.7.4.8 | g.2789.peg.1689 | -
NDPK8: Nucleoside-Diphosphate Kinase (ATP:dADP) | ATP + dADP <-> ADP + dATP | cytosol | 2.7.4.6 | g.2789.peg.980 | -
DURIK1: Deoxyuridine Kinase (ATP:Deoxyuridine) | ATP + Deoxyuridine -> ADP + dUMP + proton | cytosol | 2.7.1.145, 2.7.1.21 | g.2789.peg.676 | -
TMDS: Thymidylate Synthase | dUMP + 5,10-Methylenetetrahydrofolate -> 7,8-Dihydrofolate + dTMP | cytosol | 2.1.1.45 | 655812.3.56_20.peg | -
DTMPK: DTMP Kinase | ATP + dTMP -> ADP + dTDP | cytosol | 2.7.4.12, 2.7.4.13, 2.7.4.9 | g.2789.peg.1123 | -
ADK10: adenylate kinase (dTTP) | AMP + dTTP <-> ADP + dTDP | cytosol | - | 655812.3.1264_17.peg | -
NDPK4: Nucleoside-Diphosphate Kinase (ATP:dTDP) | ATP + dTDP <-> ADP + dTTP | cytosol | 2.7.4.6 | g.2789.peg.980 | -
GNNUC: Guanosine ribohydrolase | Guanosine + Water -> Guanine + D-ribose | cytosol | 3.2.2.1 | g.2789.peg.295 or g.2789.peg.1244 or g.2789.peg.974 | -
INSH: Inosine hydrolase | Water + Inosine -> Hypoxanthine + D-ribose | cytosol | 3.2.2.8 | g.2789.peg.295 or g.2789.peg.1244 or g.2789.peg.974 | -
NDPK1: Nucleoside-Diphosphate Kinase (ATP:GDP) | ATP + GDP <-> ADP + GTP | cytosol | 2.7.4.6 | g.2789.peg.980 | -
RNDR1: Ribonucleoside-Diphosphate Reductase (ADP) | ADP + Reduced thioredoxin -> dADP + Water + Oxidized thioredoxin | cytosol | 1.17.4.1 | (g.2789.peg.1673 or g.2789.peg.298) and g.2789.peg.101 and (g.2789.peg.102 or g.2789.peg.53 or g.2789.peg.727 or g.2789.peg.1567) | -
RNDR2: Ribonucleoside-Diphosphate Reductase (GDP) | GDP + Reduced thioredoxin -> dGDP + Water + Oxidized thioredoxin | cytosol | 1.17.4.1 | (g.2789.peg.1567 or g.2789.peg.102 or g.2789.peg.727 or g.2789.peg.53) and (g.2789.peg.298 or g.2789.peg.1673) and g.2789.peg.101 | -
ADK9: adenylate kinase (dGTP) | AMP + dGTP <-> ADP + dGDP | cytosol | - | 655812.3.1264_17.peg | -
DGK1: Deoxyguanylate Kinase (dGMP:ATP) | ATP + dGMP <-> ADP + dGDP | cytosol | 2.7.4.12, 2.7.4.13, 2.7.4.8 | g.2789.peg.1689 or g.2789.peg.1689 | -
NDPK5: Nucleoside-Diphosphate Kinase (ATP:dGDP) | ATP + dGDP <-> ADP + dGTP | cytosol | 2.7.4.6 | g.2789.peg.980 | -
NTPTP1: Nucleoside triphosphate tripolyhydrolase | dGTP + Water -> Deoxyguanosine + triphosphate(5-) | cytosol | 3.1.5.1 | g.2789.peg.1539 | -
r0456: ATP:Deoxyguanosine 5-Phosphotransferase | ATP + Deoxyguanosine -> ADP + dGMP + proton | cytosol | 2.7.1.113 | ((g.2789.peg.710 or g.2789.peg.461) and (g.2789.peg.461 or g.2789.peg.710)) or (g.2789.peg.710 or g.2789.peg.461) | -
ADK2: adenylate kinase (Inorganic triphosphate) | AMP + triphosphate(5-) <-> ADP + Diphosphate | cytosol | 2.7.4.3 | g.2789.peg.505 | -
RNDR4: Ribonucleoside-Diphosphate Reductase (UDP) | Reduced thioredoxin + UDP -> dUDP + Water + Oxidized thioredoxin | cytosol | 1.17.4.1 | (g.2789.peg.1567 or g.2789.peg.102 or g.2789.peg.53 or g.2789.peg.727) and (g.2789.peg.1673 or g.2789.peg.298) and g.2789.peg.101 | -
RNTR1: ribonucleoside-triphosphate reductase (ATP) | ATP + Reduced thioredoxin -> dATP + Water + Oxidized thioredoxin | cytosol | 1.17.4.2 | g.2789.peg.54 | -
RNTR2: ribonucleoside-triphosphate reductase (GTP) | GTP + Reduced thioredoxin -> dGTP + Water + Oxidized thioredoxin | cytosol | 1.17.4.2 | g.2789.peg.54 | -
TMDK1: Thymidine Kinase (ATP:Thymidine) | ATP + Thymidine -> ADP + dTMP + proton | cytosol | 2.7.1.145, 2.7.1.21 | g.2789.peg.676 | -
UMPK: UMP Kinase | ATP + UMP <-> ADP + UDP | cytosol | 2.7.4.14, 2.7.4.22, 2.7.4.4 | 655812.3.peg.123 | -
r1384: Guanosine Aminohydrolase | Guanosine + Water + proton <-> Ammonium + xanthosine | cytosol | 3.5.4.15 | g.2789.peg.1140 | -
XTSNH: Xanthosine hydrolase | Water + xanthosine -> D-ribose + Xanthine | cytosol | 3.2.2.8 | g.2789.peg.1244 or g.2789.peg.295 or g.2789.peg.974 | -
ADSS: Adenylosuccinate Synthase | L-aspartate + GTP + IMP -> N6-(1,2-Dicarboxyethyl)-AMP + GDP + 2 proton + hydrogenphosphate | cytosol | 6.3.4.4 | 655812.3.1098.peg | -
CYTDK3: ITPcytidine 5-phosphotransferase | Cytidine + ITP(3-) -> CMP + proton + IDP(3-) | cytosol | 2.7.4.14 | g.2789.peg.756 | -
NDPK9: Nucleoside-Diphosphate Kinase (ATP:IDP) | ATP + IDP(3-) <-> ADP + ITP(3-) | cytosol | 2.7.4.6 | g.2789.peg.980 | -
GK1: Guanylate Kinase (GMP:ATP) | ATP + GMP <-> ADP + GDP | cytosol | 2.7.4.8 | g.2789.peg.1689 or g.2789.peg.1689 | -
GMPR: GMP Reductase | GMP + 2 proton + Nicotinamide adenine dinucleotide phosphate - reduced -> IMP + Nicotinamide adenine dinucleotide phosphate + Ammonium | cytosol | 1.7.1.7 | 655812.3.1177.peg | -
IMPD: IMP Dehydrogenase | Water + IMP + Nicotinamide adenine dinucleotide -> proton + Nicotinamide adenine dinucleotide - reduced + Xanthosine 5-phosphate | cytosol | 1.1.1.205 | 655812.3.191_19.peg | -
GMPS2: GMP Synthase | ATP + L-glutamine + Water + Xanthosine 5-phosphate -> AMP + L-glutamate + GMP + 2 proton + Diphosphate | cytosol | 6.3.5.2 | 655812.3.1133_17.peg | -

Genes: g.2789.peg.1211, g.2789.peg.197, g.2789.peg.262, 655812.3.1264_17.peg, g.2789.peg.505, g.2789.peg.671, g.2789.peg.1558, g.2789.peg.381, 655812.3.1098.peg, g.2789.peg.1461, g.2789.peg.905, g.2789.peg.1037, g.2789.peg.756, g.2789.peg.710, g.2789.peg.461, g.2789.peg.34, g.2789.peg.1689, g.2789.peg.1123, g.2789.peg.676, 655812.3.1177.peg, 655812.3.1133_17.peg, g.2789.peg.295, g.2789.peg.1244, g.2789.peg.974, 655812.3.191_19.peg, g.2789.peg.980, 655812.3.267_16.peg, g.2789.peg.1539, g.2789.peg.1673, g.2789.peg.298, g.2789.peg.101, g.2789.peg.102, g.2789.peg.53, g.2789.peg.727, g.2789.peg.1567, g.2789.peg.54, 655812.3.56_20.peg, 655812.3.peg.123, g.2789.peg.1140